AGORA2 Lactobacillus delbrueckii subsp bulgaricus 2038: genome-scale metabolic model of Lactobacillus delbrueckii subsp bulgaricus 2038 (version 2.01)
AGORA2 reconstructs the metabolism of human-associated microbes: drafts from KBase/ModelSEED refined with the DEMETER pipeline (Heinken et al. 2023, PMID 36658342).

The model has 1226 reactions, 1249 metabolites and 789 genes. Metabolites by compartment: cytoplasm 1107, extracellular 142.
Reactions are grouped by the subsystem they have in other AGORA2 strains.

Subsystems (reactions, genes):
- Exchange/demand reaction: 155, 118
- Transport, extracellular: 136, 98
- Glycerophospholipid metabolism: 118, 43
- Fatty acid synthesis: 91, 4
- Cell wall biosynthesis: 67, 32
- Nucleotide interconversion: 55, 47
- Xenobiotics metabolism: 31, 22
- Glycolysis/gluconeogenesis: 29, 47
- Folate metabolism: 27, 28
- Methionine and cysteine metabolism: 23, 37
- Pyrimidine synthesis: 22, 29
- Ubiquinone and other terpenoid-quinone biosynthesis: 18, 0
- Peptide metabolism: 18, 3
- Fructose and mannose metabolism: 17, 25
- Flavonoid, isoflavonoid, and polyphenol metabolism: 17, 15
- Pyruvate metabolism: 14, 22
- Vitamin B12 metabolism: 14, 3
- Pentose phosphate pathway: 14, 25
- Miscellaneous: 13, 18
- Glycine, serine, alanine, and threonine metabolism: 13, 17
- Pyrimidine catabolism: 13, 11
- Arginine and proline metabolism: 12, 11
- Aminosugar metabolism: 12, 13
- Starch and sucrose metabolism: 12, 11
- Purine synthesis: 11, 12
- Vitamin B2 metabolism: 11, 12
- Phenylalanine metabolism: 11, 10
- NAD metabolism: 11, 11
- Fatty acid oxidation: 10, 8
- CoA synthesis: 9, 7
- Vitamin B6 metabolism: 9, 15
- Alanine and aspartate metabolism: 9, 15
- Propanoate metabolism: 8, 15
- Thiamine metabolism: 8, 11
- Lysine metabolism: 7, 10
- Purine catabolism: 7, 15
- Pentose and glucuronate interconversions: 7, 12
- Galactose metabolism: 7, 7
- Terpenoid backbone biosynthesis: 7, 8
- Citric acid cycle: 7, 6
- Tryptophan metabolism: 6, 6
- Squalene and cholesterol synthesis: 6, 12
- Heme synthesis: 6, 0
- Valine, leucine, and isoleucine metabolism: 6, 3
- Tyrosine metabolism: 5, 12
- Sulfur metabolism: 5, 11
- Nucleotide sugar metabolism: 5, 10
- Plant polysaccharide degradation: 5, 2
- Nucleotide salvage pathway: 4, 8
- Glutathione metabolism: 4, 4
- Respiration: 4, 9
- Biotin metabolism: 4, 4
- Drug metabolism: 4, 3
- Urea cycle: 4, 7
- O-glycan degradation: 4, 1
- Glyoxylate and dicarboxylate metabolism: 4, 5
- Vitamin A metabolism: 4, 6
- Beta-alanine metabolism: 3, 6
- N-glycan degradation: 3, 3
- Sphingolipid metabolism: 3, 3
- Bile acid metabolism: 3, 2
- Cholesterol metabolism: 3, 2
- Histidine metabolism: 3, 4
- Glutamate metabolism: 3, 4
- Selenoamino acid metabolism: 3, 4
- Others: 3, 7
- Chlorocyclohexane and chlorobenzene degradation: 2, 1
- Zeatin biosynthesis: 2, 2
- Atrazine degradation: 2, 4
- Methane metabolism: 2, 4
- tRNA Charging: 2, 1
- Bile acid synthesis: 2, 4
- Reactions with no subsystem: 2, 1
- Histone phosphorylation: 2, 4
- Limonene and pinene degradation: 2, 2
- Unassigned: 2, 6
- Benzoate degradation: 1, 2
- Aminobenzoate degradation: 1, 1
- Toluene degradation: 1, 1
- Heparan sulfate degradation: 1, 1
- Ascorbate and aldarate metabolism: 1, 2
- Geraniol degradation: 1, 2
- Tetrahydrobiopterin metabolism: 1, 1
- Glycosphingolipid metabolism: 1, 2
- Biosynthesis of siderophore group nonribosomal peptides: 1, 1
- Lipopolysaccharide biosynthesis: 1, 2
- C5-branched dibasic acid metabolism: 1, 2
- Primary amine metabolism: 1, 1
- Naphthalene degradation: 1, 1
- Cyanoamino acid metabolism: 1, 2
- Inositol phosphate metabolism: 1, 1
- Oxidative phosphorylation: 1, 2
- Butanoate metabolism: 1, 1
- ROS detoxification: 1, 1
- CoA catabolism: 1, 1